Folate Metabolism in an organism or community that the file does not name
Subsystem of T_maritima_iLJ478 (ankueken/network_reduction_by_balanced_complexes), a genome-scale metabolic model of an organism or community that the file does not name. It holds 13 reactions.
The model file names no subsystems; reactions are grouped by the subsystem or pathway that their identifiers have in BiGG, VMH, KEGG or MetaCyc, so a group may be only a fragment of its pathway.

1. Alkaline phosphatase  Dihydroneopterin, EC 3.1.3.1
   3 H2O + 2-Amino-4-hydroxy-6-(erythro-1,2,3-trihydroxypropyl)dihydropteridine triphosphate => 2 H+ + Dihydroneopterin + 3 Phosphate  (cytosol)

2. 2-amino-4-hydroxy-6-hydroxymethyldihydropteridine diphosphokinase
   2 Amino 4 hydroxy 6 hydroxymethyl 7 8 dihydropteridine C7H9N5O2 + ATP C10H12N5O13P3 => 2 Amino 4 hydroxy 6 hydroxymethyl 7 8 dihydropteridine diphosphate C7H8N5O8P2 + H+ + AMP C10H12N5O7P  (cytosol)

3. Dihydropteroate synthase, EC 2.5.1.15
   2 Amino 4 hydroxy 6 hydroxymethyl 7 8 dihydropteridine diphosphate C7H8N5O8P2 + 4-Aminobenzoate => Dihydropteroate + Diphosphate  (cytosol)

4. Folylpolyglutamate synthetase TM, EC 6.3.2.17
   4 ATP C10H12N5O13P3 + 4 L-Glutamate + 5,6,7,8-Tetrahydrofolate => 4 H+ + 4 ADP C10H12N5O10P2 + Tetrahydrofolyl Glu 2 C24H27N8O9 + 4 Phosphate  (cytosol)

5. Folylpolyglutamate synthetase TM, EC 6.3.2.17
   4 H+ + 4 ADP C10H12N5O10P2 + Tetrahydrofolyl Glu 2 C24H27N8O9 + 4 Phosphate => 4 ATP C10H12N5O13P3 + 4 L-Glutamate + 5,6,7,8-Tetrahydrofolate  (cytosol)

6. Formate-tetrahydrofolate ligase, EC 6.3.4.3
   ATP C10H12N5O13P3 + Formate + 5,6,7,8-Tetrahydrofolate => 10-Formyltetrahydrofolate + ADP C10H12N5O10P2 + Phosphate  (cytosol)

7. Formate-tetrahydrofolate ligase, EC 6.3.4.3
   10-Formyltetrahydrofolate + ADP C10H12N5O10P2 + Phosphate => ATP C10H12N5O13P3 + Formate + 5,6,7,8-Tetrahydrofolate  (cytosol)

8. Methenyltetrahydrofolate cyclohydrolase, EC 1.5.1.15, 3.5.4.9
   10-Formyltetrahydrofolate + H+ => H2O + 5,10-Methenyltetrahydrofolate  (cytosol)

9. Methenyltetrahydrofolate cyclohydrolase, EC 1.5.1.15, 3.5.4.9
   H2O + 5,10-Methenyltetrahydrofolate => 10-Formyltetrahydrofolate + H+  (cytosol)

10. Methylenetetrahydrofolate dehydrogenase (NADP), EC 1.5.1.5
   5,10-Methenyltetrahydrofolate + NADPH => 5,10-Methylenetetrahydrofolate + NADP+  (cytosol)

11. Methylenetetrahydrofolate dehydrogenase (NADP), EC 1.5.1.5
   5,10-Methylenetetrahydrofolate + NADP+ => 5,10-Methenyltetrahydrofolate + NADPH  (cytosol)

12. 5,10-methylenetetrahydrofolate reductase (NADH), EC 1.5.1.20
   2 H+ + 5,10-Methylenetetrahydrofolate + NADH => 5-Methyltetrahydrofolate + NAD+  (cytosol)

13. 5,10-methylenetetrahydrofolate reductase (NADH), EC 1.5.1.20
   5-Methyltetrahydrofolate + NAD+ => 2 H+ + 5,10-Methylenetetrahydrofolate + NADH  (cytosol)